Biotin metabolism in Helicobacter pylori J166
Subsystem of 102611.3 (emmamglass/Bacterial_Pathogens_GENRE_Database), a genome-scale metabolic model of Helicobacter pylori J166. It holds 6 reactions and 5 genes.
The model file names no subsystems; reactions are grouped by the subsystem or pathway that their identifiers have in BiGG, VMH, KEGG or MetaCyc, so a group may be only a fragment of its pathway.
Gene identifiers with a prefix, such as hpy:HP1140, appear to be sequence matches in KEGG and can belong to other species.

1. Biotin:CoA ligase (AMP-forming), EC 6.2.1.11, 6.3.4.10, 6.3.4.11
   BIOT + ATP -> Biotinyl-5-AMP + PPi  (cytosol)
   Genes: hpy:HP1140

2. Biotinyl-5'-AMP:apo-[carboxylase] ligase (AMP-forming), EC 6.3.4.10, 6.3.4.11, 6.3.4.15
   Apo-[carboxylase] + Biotinyl-5-AMP <-> AMP + 2 H+ + Holo-[carboxylase]  (cytosol)
   Genes: hpy:HP1140

3. S-Adenosyl-L-Methionine:Malonyl-Coa O-Methyltransferase, EC 2.1.1.197
   S-Adenosyl-L-methionine + Malonyl-CoA <-> Malonyl-CoA methyl ester + S-Adenosyl-homocysteine  (cytosol)
   Genes: hpyu:K751_01340

4. 6-Carboxyhexanoyl-Coa:L-Alanine C-Carboxyhexanoyltransferase (Decarboxylating), EC 2.3.1.47
   Pimeloyl-CoA + L-Alanine + H+ <-> 8-Amino-7-oxononanoate + CoA + CO2  (cytosol)
   Genes: hpyc:HPOKI112_04050

5. 7,8-diaminonanoate transaminase, EC 2.6.1.62
   S-Adenosyl-L-methionine + 8-Amino-7-oxononanoate <-> 7-8-Diaminononanoate + S-Adenosyl-4-methylthio-2-oxobutanoate  (cytosol)
   Genes: hpc:HPPC_04935

6. 7,8-Diaminononanoate:carbon-dioxide cyclo-ligase, EC 6.3.3.3
   ATP + CO2 + 7-8-Diaminononanoate -> Dethiobiotin + ADP + Phosphate + 3 H+  (cytosol)
   Genes: hpj:jhp_0025

Genes: hpy:HP1140, hpyu:K751_01340, hpyc:HPOKI112_04050, hpc:HPPC_04935, hpj:jhp_0025